mko_bigg_model (xinlia/BuildGEM): Threonine and Lysine Metabolism
Organism: Methylomonas koyamae
13 reactions.
The model file names no subsystems; reactions are grouped by the subsystem or pathway that their identifiers have in BiGG, VMH, KEGG or MetaCyc, so a group may be only a fragment of its pathway.

- L-Homoserine + Nicotinamide adenine dinucleotide phosphate → L-Aspartate 4-semialdehyde + H+ + Nicotinamide adenine dinucleotide phosphate - reduced in the cytosol. Homoserine dehydrogenase (NADPH) (EC 1.1.1.3), no gene assigned.
- L-Aspartate 4-semialdehyde + Nicotinamide adenine dinucleotide phosphate + Phosphate → 4-Phospho-L-aspartate + H+ + Nicotinamide adenine dinucleotide phosphate - reduced in the cytosol. Aspartate-semialdehyde dehydrogenase (EC 1.2.1.11), no gene assigned.
- L-Aspartate 4-semialdehyde + Pyruvate → 2,3-Dihydrodipicolinate + 2 H2O + H+ in the cytosol. Dihydrodipicolinate synthase, no gene assigned.
- 2,3-Dihydrodipicolinate + H+ + Nicotinamide adenine dinucleotide phosphate - reduced → 2,3,4,5-Tetrahydrodipicolinate + Nicotinamide adenine dinucleotide phosphate in the cytosol. Dihydrodipicolinate reductase (NADPH) (EC 1.3.1.26), no gene assigned.
- H2O + Succinyl-CoA + 2,3,4,5-Tetrahydrodipicolinate → N-Succinyl-2-L-amino-6-oxoheptanedioate + Coenzyme A in the cytosol. Tetrahydrodipicolinate succinylase (EC 2.3.1.117), no gene assigned.
- ATP C10H12N5O13P3 + L-Homoserine → ADP C10H12N5O10P2 + H+ + O-Phospho-L-homoserine in the cytosol. Homoserine kinase (EC 2.7.1.39), no gene assigned.
- O-Phospho-L-homoserine + H2O → L-Threonine + Phosphate in the cytosol. Threonine synthase (EC 4.2.3.1), no gene assigned.
- L-Threonine → Acetaldehyde + Glycine in the cytosol. Threonine aldolase (EC 4.1.2.48, 4.1.2.5), no gene assigned.
- N-Succinyl-LL-2,6-diaminoheptanedioate + 2-Oxoglutarate → L-Glutamate + N-Succinyl-2-L-amino-6-oxoheptanedioate in the cytosol. Succinyldiaminopimelate transaminase (EC 2.6.1.17), no gene assigned.
- H2O + N-Succinyl-LL-2,6-diaminoheptanedioate → LL-2,6-Diaminoheptanedioate + Succinate in the cytosol. Succinyl-diaminopimelate desuccinylase (EC 3.5.1.18), no gene assigned.
- LL-2,6-Diaminoheptanedioate → Meso-2,6-Diaminoheptanedioate in the cytosol. Diaminopimelate epimerase (EC 5.1.1.7), no gene assigned.
- Meso-2,6-Diaminoheptanedioate + H+ → L-Lysine + CO2 in the cytosol. Diaminopimelate decarboxylase (EC 4.1.1.20), no gene assigned.
- L-Aspartate + ATP C10H12N5O13P3 → 4-Phospho-L-aspartate + ADP C10H12N5O10P2 in the cytosol. Aspartate kinase (EC 2.7.2.4), no gene assigned.